One subsystem of 2702.93 (emmamglass/bacterialvaginosis_interactions), a genome-scale metabolic model of Gardnerella vaginalis: 5 reactions and 7 genes.
The model file names no subsystems; reactions are grouped by the subsystem or pathway that their identifiers have in BiGG, VMH, KEGG or MetaCyc, so a group may be only a fragment of its pathway.
Identifiers like gvg:HMPREF0421_20841 are KEGG genes, often of other species, which seem to stand in for this genome's matching genes.

- 3,4-Dihydroxymandelaldehyde + NADH + H+ ⇌ 3,4-Dihydroxyphenylethyleneglycol + NAD in the cytosol. 3,4-Dihydroxyphenylglycolaldehyde Reductase (EC 1.1.1.1), encoded by gvg:HMPREF0421_20841 or mdx:BTO20_12475 or std:SPPN_10495 or pdo:PSDT_1346.
- L-Dopa + O2 → 4-(L-Alanin-3-yl)-2-hydroxy-cis,cis-muconate 6-semialdehyde + H+ in the cytosol. 3,4-Dihydroxy-L-Phenylalanine:Oxygen 4,5-Oxidoreductase (Recyclizing) (EC 1.13.11.-, 1.13.11.29), encoded by mtv:RVBD_0781.
- p-hydroxyphenylpyruvate → 4-Hydroxy-enol-phenylpyruvate in the cytosol. 3-(4-Hydroxyphenyl)pyruvate keto-enol-isomerase (EC 5.3.2.1), encoded by tki:TKV_c07050.
- 5-Carboxy-2-oxohept-3-enedioate + H+ → 2-Hydroxyhepta-2,4-dienedioate + CO2 in the cytosol. 5-Oxopent-3-ene-1,2,5-tricarboxylate carboxy-lyase (EC 4.1.1.68), encoded by aac:Aaci_0337.
- 2-Oxohept-3-enedioate ⇌ 2-Hydroxyhepta-2,4-dienedioate in the cytosol. rxn02885 (EC 5.3.2.M1, 5.3.3.-), encoded by aac:Aaci_0337.

Genes: gvg:HMPREF0421_20841, mdx:BTO20_12475, std:SPPN_10495, pdo:PSDT_1346, mtv:RVBD_0781, tki:TKV_c07050, aac:Aaci_0337

Subsystem: Tyrosine metabolism